One subsystem of AGORA2 Pseudomonas aeruginosa M18, a genome-scale metabolic model of Pseudomonas aeruginosa M18, version 2.01: 50 reactions and 92 genes.
Reactions are grouped by the subsystem they have in other AGORA2 strains.

reaction | equation | compartment | EC | gene rule | PMID
trans-4-Hydroxy-L-proline 2-epimerase | trans-4-hydroxy-L-proline ⇌ cis-4-Hydroxy-D-proline | cytoplasm | 5.1.1.8 | PAM18_RS19235 | -
cis-4-Hydroxy-D-proline:oxygen oxidoreductase (deaminating) | cis-4-Hydroxy-D-proline + O2 → 1-Pyrroline-4-hydroxy-2-carboxylate + Hydrogen peroxide + H+ | cytoplasm | 1.4.3.3 | PAM18_RS19240 or WP_014603145.1 | -
1-Pyrroline-4-hydroxy-2-carboxylate aminohydrolase (decyclizing) | 1-Pyrroline-4-hydroxy-2-carboxylate + H2O + H+ ⇌ 2,5-Dioxopentanoate + Ammonium | cytoplasm | 3.5.4.22 | PAM18_RS19315 or PAM18_RS04500 | -
5-deoxyadenosine nuclosidase | 5-Deoxyadenosine + H2O → 5-deoxyribose + Adenine | cytoplasm | - | - | -
Trans-aconitate methyltransferase | trans-Aconitate + S-Adenosyl-L-methionine → E-3-carboxy-2-pentenedioate 6-methyl ester + S-Adenosyl-L-homocysteine | cytoplasm | 2.1.1.144 | WP_003090032.1 or PAM18_RS12750 | -
S-Adenosyl-L-methionine:[myelin-basic-protein]-arginine N-omega methyltransferase | S-Adenosyl-L-methionine + [Myeline basic protein] L-arginine ⇌ S-Adenosyl-L-homocysteine + H+ + [Myeline basic protein] N(omega)-methyl-L-arginine | cytoplasm | - | WP_014603043.1 | -
acetylornithine transaminase | N(2)-acetyl-L-ornithine + 2-Oxoglutarate ⇌ 2-acetamido-5-oxopentanoate + L-glutamate | cytoplasm | 2.6.1.11 | 941193.4.670_7.peg | -
glutamate 5-kinase | ATP + L-glutamate → ADP + L-Glutamate 5-phosphate | cytoplasm | 2.7.2.11 | 941193.4.4823.peg | -
Glutamate-5-semialdehyde dehydrogenase, reversible | L-Glutamate 5-phosphate + H+ + NADPH ⇌ L-Glutamate 5-semialdehyde + NADP+ + phosphate | cytoplasm | 1.2.1.41 | 941193.4.965.peg | -
L-Ornithine:2-oxo-acid aminotransferase | 2-Oxocarboxylate + Ornithine ⇌ L-Glutamate 5-semialdehyde + H+ + L-2-Amino acid | cytoplasm | - | WP_003092403.1 | -
L-ornithine:2-oxoglutarate aminotransferase | 2-Oxoglutarate + Ornithine ⇌ 3,4-Dihydro-2H-Pyrrole-2-carboxylate + L-glutamate + H2O + H+ | cytoplasm | - | WP_003092403.1 | -
ornithine transacetylase | N(2)-acetyl-L-ornithine + L-glutamate ⇌ N-acetyl-L-glutamate(2-) + Ornithine | cytoplasm | 2.3.1.35 | 941193.4.5509_17.peg | -
acetylglutamate kinase | N-acetyl-L-glutamate(2-) + ATP → N-acetyl-L-gamma-glutamyl phosphate(3-) + ADP | cytoplasm | 2.7.2.8 | 941193.4.4655_19_1.peg | -
L-Arginine:glycine amidinotransferase | 4-Aminobutanoate + L-arginine ⇌ 4-Guanidinobutanoate + Ornithine | cytoplasm | - | WP_003090868.1 or PAM18_RS11120 | -
4-Guanidinobutanoate amidinohydrolase | 4-Guanidinobutanoate + H2O ⇌ 4-Aminobutanoate + Urea | cytoplasm | - | WP_014602396.1 or PAM18_RS02210 | -
urease | H2O + 2 H+ + Urea → CO2 + 2 Ammonium | cytoplasm | 3.5.1.5 | (PAM18_RS25470 and PAM18_RS25485 and PAM18_RS25480) or ((PAM18_RS25600 or WP_003095526.1) and PAM18_RS25465 and (WP_003095530.1 or PAM18_RS25610) and (PAM18_RS25605 or WP_003095528.1)) or PAM18_RS01465 | -
ornithine cyclodeaminase | Ornithine → Ammonium + L-proline | cytoplasm | 4.3.1.12 | 941193.4.1115.peg or 941193.4.5194.peg | -
L-ProlineNADP+ 5-oxidoreductase | NADP+ + L-proline ⇌ 1-Pyrroline-5-carboxylate + 2 H+ + NADPH | cytoplasm | 1.5.1.2 | PAM18_RS01990 or WP_003084546.1 | -
L-ProlineNAD+ 5-Oxidoreductase | NAD+ + L-proline → 1-Pyrroline-5-carboxylate + 2 H+ + NADH | cytoplasm | 1.5.1.2, 1.5.99.8 | WP_003084546.1 or PAM18_RS01990 | -
Proline Dehydrogenase | FAD + L-proline → 1-Pyrroline-5-carboxylate + FADH2 + H+ | cytoplasm | 1.5.-.-, 1.5.99.8 | PAM18_RS21730 | -
proline racemase | L-proline ⇌ D-proline | cytoplasm | 5.1.1.4 | PAM18_RS19235 | -
ornithine transaminase | 2-Oxoglutarate + Ornithine → L-Glutamate 5-semialdehyde + L-glutamate | cytoplasm | 2.6.1.13 | WP_003092403.1 | -
Adenosylmethionine Decarboxylase | S-Adenosyl-L-methionine + H+ → S-Adenosylmethioninamine + CO2 | cytoplasm | 4.1.1.50 | PAM18_RS03220 or PAM18_RS24995 | -
allophanate hydrolase | Allophanate + H2O + 3 H+ → 2 CO2 + 2 Ammonium | cytoplasm | 3.5.1.54 | WP_003102104.1 or WP_003161747.1 or WP_017148534.1 or WP_003103323.1 or WP_003142717.1 or ((PAM18_RS02505 or PAM18_RS23500 or PAM18_RS15045) and (PAM18_RS15050 or PAM18_RS23495 or PAM18_RS02510)) | -
amidase | 4-Guanidinobutanamide + H2O → 4-Guanidinobutanoate + Ammonium | cytoplasm | 3.5.1.4 | PAM18_RS07140 or PAM18_RS08220 or PAM18_RS05790 | -
amidase | H2O + 2-Phenylacetamide → Ammonium + phenylacetate | cytoplasm | 3.5.1.4 | PAM18_RS05790 or PAM18_RS08220 or PAM18_RS07140 | -
amidase | Acetamide + H2O → Acetate + Ammonium | cytoplasm | 3.5.1.4 | PAM18_RS05790 or PAM18_RS07140 or PAM18_RS08220 | -
amidase | Acrylamide + H2O → acrylate + Ammonium | cytoplasm | 3.5.1.4 | PAM18_RS05790 or PAM18_RS07140 or PAM18_RS08220 | -
Arginine deiminase | L-arginine + H2O → L-citrulline + Ammonium | cytoplasm | 3.5.3.6 | WP_003100029.1 or PAM18_RS27040 or WP_003100029.1 or PAM18_RS27040 | -
arginine decarboxylase | L-arginine + H+ → agmatinium(2+) + CO2 | cytoplasm | 4.1.1.19 | PAM18_RS25340 or WP_003095365.1 | -
Agmantine deiminase | agmatinium(2+) + H2O → N-Carbamoylputrescine + Ammonium | cytoplasm | 3.5.3.12 | WP_003118139.1 or PAM18_RS01460 | -
N-Carbamoylputrescine amidase | H2O + 2 H+ + N-Carbamoylputrescine → CO2 + Ammonium + Putrescine | cytoplasm | 3.5.1.53 | - | -
Spermidine:putrescine 4-aminobutyltransferase | Putrescine + Spermidine ⇌ trimethylenediaminium + Homospermidine | cytoplasm | - | WP_003125609.1 | -
agmatinase | agmatinium(2+) + H2O → Putrescine + Urea | cytoplasm | 3.5.3.11 | WP_003104498.1 or WP_003082966.1 | -
Arginine racemase | L-arginine ⇌ D-arginine | cytoplasm | - | PAM18_RS10000 or PAM18_RS27130 or PAM18_RS16970 | -
Arginine succinyltransferase | L-arginine + Succinyl-CoA → CoA + H+ + N2-Succinyl-L-arginine | cytoplasm | 2.3.1.109 | PAM18_RS21160 | -
Succinylarginine dihydrolase | 2 H2O + 2 H+ + N2-Succinyl-L-arginine → CO2 + 2 Ammonium + N2-Succinyl-L-ornithine | cytoplasm | 2.6.1.69 | WP_003085956.1 or PAM18_RS21150 or WP_003100029.1 or PAM18_RS27040 | -
Succinylornithine transaminase | 2-Oxoglutarate + N2-Succinyl-L-ornithine → L-glutamate + N2-Succinyl-L-glutamate 5-semialdehyde | cytoplasm | 2.6.1.81 | PAM18_RS21170 | -
Succinylglutamic semialdehyde dehydrogenase | H2O + NAD+ + N2-Succinyl-L-glutamate 5-semialdehyde → 2 H+ + NADH + N2-Succinyl-L-glutamate | cytoplasm | 1.2.1.71 | PAM18_RS21155 | -
Succinylglutamate desuccinylase | H2O + N2-Succinyl-L-glutamate → L-glutamate + Succinate | cytoplasm | 3.5.1.96 | PAM18_RS21140 or WP_003112605.1 or WP_003112605.1 or PAM18_RS21140 | -
Carbamate kinase | ATP + CO2 + Ammonium ⇌ ADP + Carbamoyl phosphate + 2 H+ | cytoplasm | 2.7.2.2 | PAM18_RS27050 or WP_003100033.1 | -
N-acetylornithine carbamoyltransferase | N(2)-acetyl-L-ornithine + Carbamoyl phosphate → N-Acetyl-L-citrulline + phosphate | cytoplasm | 2.1.3.9 | PAM18_RS02775 or WP_014602421.1 | -
Creatinine iminohydrolase | creatinine + H2O + H+ ⇌ N-Methylhydantoin + Ammonium | cytoplasm | - | PAM18_RS04545 or PAM18_RS04510 or WP_003110510.1 | -
L-Erythro-4-Hydroxyglutamate:2-Oxoglutarate Aminotransferase | 2-Oxoglutarate + erythro-4-hydroxy-L-glutamate(1-) → 4-hydroxy-2-oxoglutarate(2-) + L-glutamate | cytoplasm | 2.6.1.1 | WP_003136388.1 or WP_014602479.1 or PAM18_RS21295 or WP_003104588.1 or PAM18_RS28375 or PAM18_RS17390 or PAM18_RS27610 or PAM18_RS15100 | -
2-dehydro-3-deoxy-phosphogluconate aldolase | 4-hydroxy-2-oxoglutarate(2-) ⇌ glyoxylate + Pyruvate | cytoplasm | 4.1.2.14 | ((PAM18_RS09180 or PAM18_RS09410) and (PAM18_RS09410 or PAM18_RS09180)) or PAM18_RS09410 or PAM18_RS09180 | -
gamma-glutamyl-gamma aminobutyric acid dehydrogenase | gamma-glutamyl-gamma-butyraldehyde + H2O + NADP+ ⇌ gamma-glutamyl-gamma aminobutyric acid + 2 H+ + NADPH | cytoplasm | 1.2.1.- | PAM18_RS09480 or WP_003111187.1 or PAM18_RS08515 | -
Gamma-glutamyl-gamma aminobutyric acid dehydrogenase, NAD | gamma-glutamyl-gamma-butyraldehyde + H2O + NAD+ ⇌ gamma-glutamyl-gamma aminobutyric acid + 2 H+ + NADH | cytoplasm | 1.2.1.- | PAM18_RS09480 or PAM18_RS08515 or WP_003111187.1 | -
5-Methylthioribose-1-Phosphate Isomerase | 5-Methylthio-5-deoxy-D-ribose 1-phosphate ⇌ 5-Methylthio-5-deoxy-D-ribulose 1-phosphate | cytoplasm | 5.3.1.23 | WP_003091449.1 or PAM18_RS09240 | -
5-Methylthio-5-Deoxy-D-Ribulose 1-Phosphate Dehydratase | 5-Methylthio-5-deoxy-D-ribulose 1-phosphate → 2,3-diketo-5-methylthio-1-phosphopentane + H2O | cytoplasm | 4.2.1.109 | PAM18_RS17245 | -
Proline dehydrogenase (trans-4-Hydroxy-L-proline) | trans-4-hydroxy-L-proline + FAD ⇌ L-1-Pyrroline-3-hydroxy-5-carboxylate + FADH2 + H+ | cytoplasm | 1.5.99.8 | PAM18_RS21730 | -

Subsystem: Arginine and proline metabolism